One subsystem of EMBL GEMs Rhodopseudomonas palustris BisA53, a genome-scale metabolic model of Rhodopseudomonas palustris BisA53: 8 reactions and 2 genes.
The model file names no subsystems; reactions are grouped by the subsystem or pathway that their identifiers have in BiGG, VMH, KEGG or MetaCyc, so a group may be only a fragment of its pathway.

1. FMN dependent monooxygenase  ethanesulfonate
   O2 + Ethanesulfonate + Flavin mononucleotide reduced → Acetaldehyde + FMN + H+ + H2O + Sulfite  (cytosol)
   Genes: WP_011664605.1

2. Sulfite reductase  NADPH2, EC 1.8.1.2
   4 H+ + 3 NADPH + Sulfite → 3 H2O + Hydrogen sulfide + 3 NADP+  (cytosol)
   Genes: WP_011662697.1

3. FmnRD dependent monooxygenase  methanesulfonate
   Methanesulfonate + O2 + Flavin mononucleotide reduced → Formaldehyde + FMN + H+ + H2O + Sulfite  (cytosol)
   Genes: WP_011664605.1

4. FMN dependent monooxygenase  butanesulfonate
   O2 + Butanesulfonate + Flavin mononucleotide reduced → Butanal + FMN + H+ + H2O + Sulfite  (cytosol)
   Genes: WP_011664605.1

5. FMN dependent monooxygenase  hexanesulfonate
   O2 + Flavin mononucleotide reduced + Hexanesulfonate → FMN + H+ + H2O + Sulfite + Hexanal  (cytosol)
   Genes: WP_011664605.1

6. FMN dependent monooxygenase  taurine
   O2 + Taurine + Flavin mononucleotide reduced → FMN + H+ + H2O + Sulfite + Aminoacetaldehyde  (cytosol)
   Genes: WP_011664605.1

7. FMN dependent monooxygenase  sulfoacetate
   O2 + Flavin mononucleotide reduced + Sulfoacetate → FMN + Glyoxylate + H+ + H2O + Sulfite  (cytosol)
   Genes: WP_011664605.1

8. FMN dependent monooxygenase  isethionate
   O2 + Flavin mononucleotide reduced + Isethionate → FMN + Glycolaldehyde + H+ + H2O + Sulfite  (cytosol)
   Genes: WP_011664605.1

Genes: WP_011664605.1, WP_011662697.1

Subsystem: Phosphate and sulfur